AGORA2 Helicobacter pylori BCS100H1: Vitamin A metabolism
Organism: Helicobacter pylori BCS100H1
4 reactions and 4 genes.
Reactions are grouped by the subsystem they have in other AGORA2 strains.

1. Retinol Dehydrogenase (All-Trans), EC 1.1.1.1, 1.1.1.105
   NAD+ + All-trans-Retinol <-> H+ + NADH + All-trans-Retinal  (cytoplasm)
   Genes: HPBCS100H1_RS00730
   Rhea 21287; KEGG R02124; MetaNetX MNXR103439

2. Retinol Isomerase (11-Cis), EC 5.2.1.7
   All-trans-Retinol <-> 11-cis-retinol  (cytoplasm)
   Genes: WP_000161025.1
   MetaNetX MNXR104002

3. Long-Chain-Alcohol O-Fatty-Acyltransferase, EC 2.3.1.75, 2.3.1.76, 2.3.1.135
   Palmitoyl-CoA (n-C16:0CoA) + 11-cis-retinol <-> 11-Cis-Retinyl-Palmitate + CoA  (cytoplasm)
   Genes: HPBCS100H1_RS02990 or WP_025446988.1
   KEGG R08381

4. Acyl-CoA:retinol O-acyltransferase
   Acyl coenzyme A + All-trans-Retinol <-> Retinyl Ester + CoA + H+  (cytoplasm)
   Genes: WP_025446988.1 or HPBCS100H1_RS02990

Genes: HPBCS100H1_RS02990, WP_025446988.1, HPBCS100H1_RS00730, WP_000161025.1